# Metabolic pathways - Burkholderia sp. KJ006 (part 7 of 10)
KEGG pathway buk01100
Organism: Burkholderia sp. KJ006 (Prokaryotes > Bacteria > Betaproteobacteria > Burkholderia)
Genes are placed on KEGG's reference pathway by orthology. The organism may not use every step.

Further reactions
* CDP-4-dehydro-6-deoxy-D-glucose <=> CDP-4-dehydro-3,6-dideoxy-D-glucose. CDP-4-dehydro-3,6-dideoxy-D-glucose + NADP+ + H2O <=> CDP-4-dehydro-6-deoxy-D-glucose + NADPH + H+ (R03392, EC 1.17.1.1). Catalysed by CDP-4-dehydro-6-deoxyglucose reductase, E3: MYA_2254.
* L-Histidine <=> Hercynine. L-Histidine + 3 S-Adenosyl-L-methionine + H+ <=> Hercynine + 3 S-Adenosyl-L-homocysteine (R01169, EC 2.1.1.44). Catalysed by L-histidine Nalpha-methyltransferase: MYA_0019.
* GlcNAc-pyrophosphoryldecaprenol + dTDP-L-rhamnose <=> Rhamnosyl-N-acetyl-glucosaminyl-decaprenyl diphosphate. dTDP-L-rhamnose + GlcNAc-pyrophosphoryldecaprenol <=> dTDP + Rhamnosyl-N-acetyl-glucosaminyl-decaprenyl diphosphate (R12077, EC 2.4.1.289). Catalysed by N-acetylglucosaminyl-diphospho-decaprenol L-rhamnosyltransferase: MYA_5168.
* 1D-myo-Inositol 3-phosphate <=> myo-Inositol. 1D-myo-Inositol 3-phosphate + H2O <=> myo-Inositol + Orthophosphate (R01187, EC 3.1.3.25). Catalysed by myo-inositol-1(or 4)-monophosphatase: MYA_1869.
* Glycerone <=> Glycerone phosphate. ATP + Glycerone <=> ADP + Glycerone phosphate (R01011, EC 2.7.1.29). Catalysed by triose/dihydroxyacetone kinase / FAD-AMP lyase (cyclizing): MYA_5072.
* N4-Acetylaminobutanal <=> 4-Acetamidobutanoate. N4-Acetylaminobutanal + NAD+ + H2O <=> 4-Acetamidobutanoate + NADH + H+ (R05050, EC 1.2.1.3). Catalysed by aldehyde dehydrogenase (NAD+): MYA_1560, MYA_2191, MYA_5807, MYA_5986.
* (S)-Malate <=> Pyruvate + CO2. (S)-Malate + NADP+ <=> Pyruvate + CO2 + NADPH + H+ (R00216, EC 1.1.1.40). Catalysed by malate dehydrogenase (oxaloacetate-decarboxylating)(NADP+): MYA_0238, MYA_0546, MYA_3015.
* 1-Acyl-sn-glycerol 3-phosphate <=> Phosphatidate. Phosphatidate + CoA <=> 1-Acyl-sn-glycerol 3-phosphate + Acyl-CoA (R02241, EC 2.3.1.51). Catalysed by 1-acyl-sn-glycerol-3-phosphate acyltransferase: MYA_0760, MYA_2456.
* (S)-1-Pyrroline-5-carboxylate <=> L-Proline. L-Proline + NAD+ <=> (S)-1-Pyrroline-5-carboxylate + NADH + H+ (R01248, EC 1.5.1.2). Catalysed by pyrroline-5-carboxylate reductase: MYA_0638.
* N6-Hydroxy-L-lysine <=> N6-Acetyl-N6-hydroxy-L-lysine. Acetyl-CoA + N6-Hydroxy-L-lysine <=> CoA + N6-Acetyl-N6-hydroxy-L-lysine (R03168, EC 2.3.1.102). Catalysed by acetyl CoA:N6-hydroxylysine acetyl transferase: MYA_1471.
* dTDP-4-oxo-6-deoxy-D-glucose <=> dTDP-4-amino-4,6-dideoxy-D-galactose. dTDP-4-amino-4,6-dideoxy-D-galactose + 2-Oxoglutarate <=> dTDP-4-oxo-6-deoxy-D-glucose + L-Glutamate (R04438, EC 2.6.1.59). Catalysed by dTDP-4-amino-4,6-dideoxygalactose transaminase: MYA_0153.
* Prephenate <=> L-Arogenate. Oxaloacetate + L-Arogenate <=> L-Aspartate + Prephenate (R01731, EC 2.6.1.57). Catalysed by aromatic-amino-acid transaminase: MYA_2002, MYA_4334.
* L-Ornithine <=> D-Ornithine (R00672, EC 5.1.1.10). Catalysed by amino-acid racemase: MYA_1928.
* L-Arogenate <=> L-Phenylalanine. L-Arogenate <=> L-Phenylalanine + H2O + CO2 (R00691, EC 4.2.1.51, 4.2.1.91). Catalysed by cyclohexadienyl dehydratase: MYA_0107; chorismate mutase / prephenate dehydratase: MYA_0935.
* UDP-glucuronate <=> UDP-D-xylose. UDP-glucuronate <=> UDP-D-xylose + CO2 (R01384, EC 4.1.1.35). Catalysed by UDP-glucuronate decarboxylase: MYA_5273, MYA_5593.
* N-Acylsphingosine <=> Glucosylceramide. UDP-glucose + N-Acylsphingosine <=> UDP + Glucosylceramide (R01497, EC 2.4.1.80). Catalysed by ceramide glucosyltransferase: MYA_1068, MYA_4493.
* Starch <=> D-Glucose 1-phosphate. Starch + Orthophosphate <=> Amylose + D-Glucose 1-phosphate (R02111, EC 2.4.1.1). Catalysed by 4-alpha-glucanotransferase: MYA_5322.
* D-Glucose 1-phosphate <=> D-Glucose 6-phosphate (R08639, EC 5.4.2.2). Catalysed by phosphomannomutase / phosphoglucomutase: MYA_0790, MYA_5902.
* GDP-4-dehydro-6-deoxy-D-mannose <=> GDP-L-fucose. GDP-L-fucose + NADP+ <=> GDP-4-dehydro-6-deoxy-D-mannose + NADPH + H+ (R05692, EC 1.1.1.271). Catalysed by GDP-L-fucose synthase: MYA_0774.
* UDP-N-acetyl-alpha-D-glucosamine <=> UDP-N-acetyl-D-mannosamine (R00420, EC 5.1.3.14). Catalysed by UDP-N-acetylglucosamine 2-epimerase (non-hydrolysing): MYA_3519, MYA_3843.
* Hexadecanoic acid <=> Palmitoyl-CoA. ATP + Hexadecanoic acid + CoA <=> AMP + Palmitoyl-CoA + Diphosphate (R01280, EC 6.2.1.3). Catalysed by long-chain-fatty-acid---CoA ligase: MYA_0459, MYA_1375, MYA_2324, MYA_5021, MYA_5027, MYA_5190.
* Ubiquinone + NADH + H+ => Ubiquinol + NAD+. Ubiquinone + NADH + H+ + 4 H+ <=> Ubiquinol + NAD+ + 4 H+ (R11945, EC 7.1.1.2). Catalysed by NADH-quinone oxidoreductase subunit A: MYA_2041; NADH-quinone oxidoreductase subunit B: MYA_2040; NADH-quinone oxidoreductase subunit C: MYA_2039; NADH-quinone oxidoreductase subunit D: MYA_2038; NADH-quinone oxidoreductase subunit E: MYA_2037; NADH-quinone oxidoreductase subunit F: MYA_2036; NADH-quinone oxidoreductase subunit G: MYA_2035; NADH-quinone oxidoreductase subunit H: MYA_2034; NADH-quinone oxidoreductase subunit I: MYA_2033; NADH-quinone oxidoreductase subunit J: MYA_2032; NADH-quinone oxidoreductase subunit K: MYA_2031; NADH-quinone oxidoreductase subunit L: MYA_2030; NADH-quinone oxidoreductase subunit M: MYA_1854, MYA_2029; NADH-quinone oxidoreductase subunit N: MYA_2028.
* D-Ribose 5-phosphate <=> 5-Phospho-alpha-D-ribose 1-diphosphate. ATP + D-Ribose 5-phosphate <=> AMP + 5-Phospho-alpha-D-ribose 1-diphosphate (R01049, EC 2.7.6.1). Catalysed by ribose-phosphate pyrophosphokinase: MYA_2563.
* Anthranilate <=> Catechol. Anthranilate + Oxygen + NADH + H+ <=> Catechol + Ammonia + CO2 + NAD+ (R00823, EC 1.14.12.1). Catalysed by anthranilate 1,2-dioxygenase large subunit: MYA_3862; anthranilate 1,2-dioxygenase ferredoxin component: MYA_3863; anthranilate 1,2-dioxygenase ferredoxin reductase component: MYA_3864.
* Anthranilate <=> Catechol. Anthranilate + Oxygen + NADPH + H+ <=> Catechol + Ammonia + CO2 + NADP+ (R00825, EC 1.14.12.1). Catalysed by anthranilate 1,2-dioxygenase large subunit: MYA_3862; anthranilate 1,2-dioxygenase ferredoxin component: MYA_3863; anthranilate 1,2-dioxygenase ferredoxin reductase component: MYA_3864.
* 2-Oxoadipate <=> Glutaryl-CoA. 2-Oxoadipate + CoA + NAD+ <=> Glutaryl-CoA + CO2 + NADH + H+ (R01933, EC 1.2.1.-). Catalysed by dihydrolipoyl dehydrogenase: MYA_1348, MYA_1919, MYA_5036; 2-oxoglutarate dehydrogenase E2 component (dihydrolipoamide succinyltransferase): MYA_1347.
* 3-Dehydroshikimate <=> 3,4-Dihydroxybenzoate. 3-Dehydroshikimate <=> 3,4-Dihydroxybenzoate + H2O (R01627, EC 4.2.1.118). Catalysed by 3-dehydroshikimate dehydratase: MYA_3181.
* Malonyl-[acyl-carrier protein] + Hexadecanoyl-[acp] <=> 3-Oxostearoyl-[acp]. Hexadecanoyl-[acp] + Malonyl-[acyl-carrier protein] <=> 3-Oxostearoyl-[acp] + Acyl-carrier protein + CO2 (R07762, EC 2.3.1.179, 2.3.1.41). Catalysed by 3-oxoacyl-[acyl-carrier-protein] synthase I: MYA_2526, MYA_5461, MYA_5465; 3-oxoacyl-[acyl-carrier-protein] synthase II: MYA_1018, MYA_3682, MYA_5464.
* 3-Oxostearoyl-[acp] <=> (3R)-3-Hydroxyoctadecanoyl-[acyl-carrier protein]. 3-Oxostearoyl-[acp] + NADPH + H+ <=> (3R)-3-Hydroxyoctadecanoyl-[acyl-carrier protein] + NADP+ (R07763, EC 1.1.1.100). Catalysed by 3-oxoacyl-[acyl-carrier protein] reductase: MYA_1016, MYA_1253, MYA_2085, MYA_2192, MYA_2249, MYA_2517, MYA_5463, MYA_5711.
* (3R)-3-Hydroxyoctadecanoyl-[acyl-carrier protein] <=> (2E)-Octadecenoyl-[acp]. (3R)-3-Hydroxyoctadecanoyl-[acyl-carrier protein] <=> (2E)-Octadecenoyl-[acp] + H2O (R07764, EC 2.3.1.-, 4.2.1.-). Catalysed by 3-hydroxyacyl-[acyl-carrier-protein] dehydratase: MYA_1791.
* Retinol <=> Retinal. Retinol + NAD+ <=> Retinal + NADH + H+ (R02124, EC 1.1.1.1). Catalysed by alcohol dehydrogenase: MYA_1563; S-(hydroxymethyl)glutathione dehydrogenase / alcohol dehydrogenase: MYA_5857; alcohol dehydrogenase, propanol-preferring: MYA_4222, MYA_5698.
* CoA <=> Acyl-carrier protein. CoA + Apo-[acyl-carrier protein] <=> Adenosine 3',5'-bisphosphate + Acyl-carrier protein (R01625, EC 2.7.8.7, 2.7.8.-). Catalysed by holo-[acyl-carrier protein] synthase: MYA_1032; 4'-phosphopantetheinyl transferase: MYA_1961.
* Acetoacetyl-CoA <=> Acetoacetate. Succinyl-CoA + Acetoacetate <=> Succinate + Acetoacetyl-CoA (R00410, EC 2.8.3.5). Catalysed by 3-oxoacid CoA-transferase subunit A: MYA_1302; 3-oxoacid CoA-transferase subunit B: MYA_1303.
* Acetoacetyl-CoA <=> (S)-3-Hydroxybutanoyl-CoA. (S)-3-Hydroxybutanoyl-CoA + NADP+ <=> Acetoacetyl-CoA + NADPH + H+ (R01976, EC 1.1.1.157). Catalysed by 3-hydroxybutyryl-CoA dehydrogenase: MYA_4149, MYA_5198.
* (R)-3-Hydroxybutanoyl-CoA <=> Poly-beta-hydroxybutyrate. n (R)-3-Hydroxybutanoyl-CoA <=> Poly-beta-hydroxybutyrate + n CoA (R04254, EC 2.3.1.304). Catalysed by poly[(R)-3-hydroxyalkanoate] polymerase subunit PhaC: MYA_1580, MYA_5687.
* Poly-beta-hydroxybutyrate <=> (R)-3-((R)-3-Hydroxybutanoyloxy)butanoate. Poly-beta-hydroxybutyrate + H2O <=> Poly[(R)-3-hydroxybutanoate]x + (R)-3-((R)-3-Hydroxybutanoyloxy)butanoate (R05118, EC 3.1.1.75). Catalysed by poly(3-hydroxybutyrate) depolymerase: MYA_2123, MYA_4977.
* (R)-3-((R)-3-Hydroxybutanoyloxy)butanoate <=> (R)-3-Hydroxybutanoate. (R)-3-((R)-3-Hydroxybutanoyloxy)butanoate + H2O <=> 2 (R)-3-Hydroxybutanoate (R00048, EC 3.1.1.22). Catalysed by hydroxybutyrate-dimer hydrolase: MYA_0735.
* Crotonoyl-CoA <=> Butanoyl-CoA. Butanoyl-CoA + NAD+ <=> Crotonoyl-CoA + NADH + H+ (R01171, EC 1.3.1.44). Catalysed by enoyl-[acyl-carrier protein] reductase / trans-2-enoyl-CoA reductase (NAD+): MYA_3271.
* 3-Oxopropanoate <=> beta-Alanine. L-Alanine + 3-Oxopropanoate <=> Pyruvate + beta-Alanine (R00907, EC 2.6.1.18). Catalysed by beta-alanine--pyruvate transaminase: MYA_4357.
* 3-Oxopropanoate <=> beta-Alanine. beta-Alanine + 2-Oxoglutarate <=> 3-Oxopropanoate + L-Glutamate (R00908, EC 2.6.1.19). Catalysed by 4-aminobutyrate aminotransferase: MYA_3219.
* Propanoyl-CoA <=> Propanoyl phosphate. Propanoyl-CoA + Orthophosphate <=> Propanoyl phosphate + CoA (R00921, EC 2.3.1.8). Catalysed by phosphate acetyltransferase: MYA_4979.
* Propanoyl-CoA <=> 2-Methylacetoacetyl-CoA. Propanoyl-CoA + Acetyl-CoA <=> CoA + 2-Methylacetoacetyl-CoA (R00927, EC 2.3.1.16). Catalysed by acetyl-CoA acyltransferase: MYA_2476.
* 2,5-Dichloro-4-oxohex-2-enedioate <=> 2,5-Dichloro-carboxymethylenebut-2-en-4-olide. 2,5-Dichloro-carboxymethylenebut-2-en-4-olide + H2O <=> 2,5-Dichloro-4-oxohex-2-enedioate (R06835, EC 3.1.1.45). Catalysed by carboxymethylenebutenolidase: MYA_0200, MYA_4001, MYA_5094, MYA_5861.
* Fumarate <=> L-Aspartate. L-Aspartate <=> Fumarate + Ammonia (R00490, EC 4.3.1.1). Catalysed by aspartate ammonia-lyase: MYA_4600.
* L-Glutamate <=> L-Glutamine. L-Glutamine + H2O <=> L-Glutamate + Ammonia (R00256, EC 3.5.1.2, 6.3.5.5). Catalysed by glutaminase: MYA_2934; carbamoyl-phosphate synthase large subunit: MYA_1170; carbamoyl-phosphate synthase small subunit: MYA_1168.
* L-Glutamate <=> D-Glutamate (R00260, EC 5.1.1.3). Catalysed by glutamate racemase: MYA_1989.
* 2-Oxoglutarate <=> L-Glutamate. 2 L-Glutamate + NADP+ <=> L-Glutamine + 2-Oxoglutarate + NADPH + H+ (R00114, EC 1.4.1.13). Catalysed by glutamate synthase (NADPH) large chain: MYA_0323; glutamate synthase (NADPH) small chain: MYA_0324.
* L-Glutamate <=> (S)-1-Pyrroline-5-carboxylate. (S)-1-Pyrroline-5-carboxylate + NAD+ + 2 H2O <=> L-Glutamate + NADH + H+ (R00707, EC 1.2.1.88). Catalysed by RHH-type transcriptional regulator, proline utilization regulon repressor / proline dehydrogenase / delta 1-pyrroline-5-carboxylate dehydrogenase: MYA_0110.
* 2-Oxoglutarate <=> L-Glutamate. L-Glutamate + NAD+ + H2O <=> 2-Oxoglutarate + Ammonia + NADH + H+ (R00243, EC 1.4.1.2, 1.4.1.3). Catalysed by glutamate dehydrogenase (NAD(P)+): MYA_0577; glutamate dehydrogenase: MYA_4783.
* Glyoxylate <=> 2-Hydroxy-3-oxopropanoate. 2 Glyoxylate <=> 2-Hydroxy-3-oxopropanoate + CO2 (R00013, EC 4.1.1.47). Catalysed by tartronate-semialdehyde synthase: MYA_1669.
* 2-Hydroxy-3-oxopropanoate <=> 2-Dehydro-3-deoxy-D-glucarate. 2-Hydroxy-3-oxopropanoate + Pyruvate <=> 2-Dehydro-3-deoxy-D-glucarate (R03277, EC 4.1.2.20). Catalysed by 2-dehydro-3-deoxyglucarate aldolase: MYA_2878.
* Glyoxylate <=> Glycolate. Glycolate + NADP+ <=> Glyoxylate + NADPH + H+ (R00465, EC 1.1.1.79). Catalysed by glyoxylate/hydroxypyruvate/2-ketogluconate reductase: MYA_0996, MYA_1538; glyoxylate/hydroxypyruvate reductase: MYA_2714, MYA_5826.
* L-erythro-4-Hydroxyglutamate <=> L-1-Pyrroline-3-hydroxy-5-carboxylate. L-1-Pyrroline-3-hydroxy-5-carboxylate + NAD+ + 2 H2O <=> L-erythro-4-Hydroxyglutamate + NADH + H+ (R04444, EC 1.2.1.88). Catalysed by RHH-type transcriptional regulator, proline utilization regulon repressor / proline dehydrogenase / delta 1-pyrroline-5-carboxylate dehydrogenase: MYA_0110.
* L-erythro-4-Hydroxyglutamate <=> L-1-Pyrroline-3-hydroxy-5-carboxylate. L-1-Pyrroline-3-hydroxy-5-carboxylate + NADP+ + 2 H2O <=> L-erythro-4-Hydroxyglutamate + NADPH + H+ (R04445, EC 1.2.1.88). Catalysed by RHH-type transcriptional regulator, proline utilization regulon repressor / proline dehydrogenase / delta 1-pyrroline-5-carboxylate dehydrogenase: MYA_0110.
* L-erythro-4-Hydroxyglutamate <=> L-4-Hydroxyglutamate semialdehyde. L-erythro-4-Hydroxyglutamate + NADH + H+ <=> L-4-Hydroxyglutamate semialdehyde + NAD+ + H2O (R05051, EC 1.2.1.88). Catalysed by RHH-type transcriptional regulator, proline utilization regulon repressor / proline dehydrogenase / delta 1-pyrroline-5-carboxylate dehydrogenase: MYA_0110.
* (4R)-4-Hydroxy-2-oxoglutarate <=> L-erythro-4-Hydroxyglutamate. D-Aspartate + (4R)-4-Hydroxy-2-oxoglutarate <=> Oxaloacetate + L-erythro-4-Hydroxyglutamate (R05053, EC 2.6.1.21). Catalysed by D-alanine transaminase: MYA_2650.
* Glyoxylate <=> Glycolate. Glycolate + Acceptor <=> Glyoxylate + Reduced acceptor (R00476, EC 1.1.99.14). Catalysed by glycolate dehydrogenase FAD-linked subunit: MYA_0641; glycolate dehydrogenase FAD-binding subunit: MYA_0640.
* Pyridoxine <=> Pyridoxine phosphate. ATP + Pyridoxine <=> ADP + Pyridoxine phosphate (R01909, EC 2.7.1.35). Catalysed by pyridoxine kinase: MYA_1065.
* Glycine <=> L-2-Amino-3-oxobutanoic acid. Acetyl-CoA + Glycine <=> CoA + L-2-Amino-3-oxobutanoic acid (R00371, EC 2.3.1.29). Catalysed by glycine C-acetyltransferase: MYA_3445.
* Glycine <=> L-Threonine. L-Threonine <=> Glycine + Acetaldehyde (R00751, EC 4.1.2.48). Catalysed by threonine aldolase: MYA_3284.
* L-Threonine <=> L-2-Amino-3-oxobutanoic acid. L-Threonine + NAD+ <=> L-2-Amino-3-oxobutanoic acid + NADH + H+ (R01465, EC 1.1.1.103). Catalysed by threonine 3-dehydrogenase: MYA_3444.
* Ammonia <=> Hydroxylamine. Ammonia + NAD+ + H2O <=> Hydroxylamine + NADH + H+ (R00143, EC 1.7.99.1). Catalysed by hydroxylamine reductase: MYA_4800.
* alpha-Aminopropiononitrile <=> Alanine. alpha-Aminopropiononitrile + 2 H2O <=> Alanine + Ammonia (R03542, EC 3.5.5.1). Catalysed by nitrilase: MYA_0610.
* gamma-Amino-gamma-cyanobutanoate <=> Glutamate. gamma-Amino-gamma-cyanobutanoate + 2 H2O <=> Glutamate + Ammonia (R01887, EC 3.5.5.1). Catalysed by nitrilase: MYA_0610.
* Acetate <=> Acetyl adenylate. ATP + Acetate <=> Diphosphate + Acetyl adenylate (R00316, EC 6.2.1.1). Catalysed by acetyl-CoA synthetase: MYA_1983, MYA_2950, MYA_5107, MYA_5963.
* Acetyl adenylate <=> Acetyl-CoA. Acetyl adenylate + CoA <=> AMP + Acetyl-CoA (R00236, EC 6.2.1.1). Catalysed by acetyl-CoA synthetase: MYA_1983, MYA_2950, MYA_5107, MYA_5963.
* Acetaldehyde <=> Acetate. Acetaldehyde + NAD+ + H2O <=> Acetate + NADH + H+ (R00710, EC 1.2.1.3). Catalysed by aldehyde dehydrogenase (NAD+): MYA_1560, MYA_2191, MYA_5807, MYA_5986.
* Acetaldehyde <=> Acetate. Acetaldehyde + NADP+ + H2O <=> Acetate + NADPH + H+ (R00711, EC 1.2.1.-). Catalysed by aldehyde dehydrogenase: MYA_0131.
* Phosphonoacetaldehyde <=> Phosphonoacetate. Phosphonoacetaldehyde + NAD+ + H2O <=> Phosphonoacetate + NADH + H+ (R04251, EC 1.2.1.-). Catalysed by phosphonoacetaldehyde dehydrogenase: MYA_3170.
* Phosphonoacetate <=> Acetate. Phosphonoacetate + H2O <=> Acetate + Orthophosphate (R00318, EC 3.11.1.2). Catalysed by phosphonoacetate hydrolase: MYA_3171.
* Pyruvate <=> (R)-Lactate. (R)-Lactate + 2 Ferricytochrome c <=> Pyruvate + 2 Ferrocytochrome c + 2 H+ (R00197, EC 1.1.2.4). Catalysed by D-lactate dehydrogenase (cytochrome): MYA_0642.
* Acetyl phosphate <=> Acetate. Acetyl phosphate + H2O <=> Acetate + Orthophosphate (R00317, EC 3.6.1.7). Catalysed by acylphosphatase: MYA_3344.
* Pyruvate <=> Acetyl-CoA. Pyruvate + CoA + NAD+ <=> Acetyl-CoA + CO2 + NADH + H+ (R00209, EC 1.2.1.104). Catalysed by pyruvate dehydrogenase E1 component: MYA_1922, MYA_5038; dihydrolipoyl dehydrogenase: MYA_1348, MYA_1919, MYA_5036; pyruvate dehydrogenase E2 component (dihydrolipoyllysine-residue acetyltransferase): MYA_1630, MYA_1921, MYA_5037.
* Pyruvate <=> (R)-Lactate. (R)-Lactate + NAD+ <=> Pyruvate + NADH + H+ (R00704, EC 1.1.1.28). Catalysed by D-lactate dehydrogenase (quinone): MYA_5628; D-lactate dehydrogenase: MYA_0717.
* Pyruvate <=> L-Cysteine. L-Cysteine + H2O <=> Hydrogen sulfide + Pyruvate + Ammonia (R00782, EC 4.4.1.13). Catalysed by cysteine-S-conjugate beta-lyase: MYA_1572.
* L-Cystine <=> Thiocysteine. L-Cystine + H2O <=> Pyruvate + Ammonia + Thiocysteine (R02408, EC 4.4.1.13). Catalysed by cysteine-S-conjugate beta-lyase: MYA_1572.
* Pyruvate <=> D-Alanine. D-Alanine + 2-Oxoglutarate <=> Pyruvate + D-Glutamate (R01148, EC 2.6.1.21). Catalysed by D-alanine transaminase: MYA_2650.
* D-Alanine <=> D-Alanyl-D-alanine. ATP + 2 D-Alanine <=> ADP + Orthophosphate + D-Alanyl-D-alanine (R01150, EC 6.3.2.4). Catalysed by D-alanine-D-alanine ligase: MYA_0473.
* Pyruvate <=> D-Alanine. D-Amino acid + Pyruvate <=> 2-Oxo acid + D-Alanine (R01344, EC 2.6.1.21). Catalysed by D-alanine transaminase: MYA_2650.
* Pyruvate <=> Mercaptopyruvate. Mercaptopyruvate + Thioredoxin <=> Hydrogen sulfide + Pyruvate + Thioredoxin disulfide (R03105, EC 2.8.1.2). Catalysed by thiosulfate/3-mercaptopyruvate sulfurtransferase: MYA_4002.
* L-Cysteine <=> D-Cysteine (R00903, EC 5.1.1.10). Catalysed by amino-acid racemase: MYA_1928.
* Pyruvate <=> Acetate. Pyruvate + Ubiquinone + H2O <=> Acetate + Ubiquinol + CO2 (R03145, EC 1.2.5.1). Catalysed by pyruvate dehydrogenase (quinone): MYA_3597.
* L-Cysteine + [Enzyme]-cysteine <=> [Enzyme]-S-sulfanylcysteine. [Enzyme]-cysteine + L-Cysteine <=> [Enzyme]-S-sulfanylcysteine + L-Alanine (R07460, EC 2.8.1.7). Catalysed by cysteine desulfurase: MYA_1909, MYA_3618, MYA_5497.
* Pyruvate <=> (R)-Lactate. (R)-Lactate + Quinone <=> Pyruvate + Hydroquinone (R11591, EC 1.1.5.12). Catalysed by D-lactate dehydrogenase (quinone): MYA_5628.
* Phosphoenolpyruvate <=> Pyruvate. Nucleoside triphosphate + Pyruvate <=> NDP + Phosphoenolpyruvate (R02320, EC 2.7.1.40). Catalysed by pyruvate kinase: MYA_2391.
* Oxaloacetate <=> L-Aspartate. L-Aspartate + H2O + Oxygen <=> Oxaloacetate + Ammonia + Hydrogen peroxide (R00357, EC 1.4.3.16). Catalysed by L-aspartate oxidase: MYA_2269.
* 2-Oxoglutarate <=> Succinyl-CoA. 2-Oxoglutarate + CoA + NAD+ <=> Succinyl-CoA + CO2 + NADH + H+ (R08549, EC 1.2.1.105). Catalysed by 2-oxoglutarate dehydrogenase E1 component: MYA_1346; dihydrolipoyl dehydrogenase: MYA_1348, MYA_1919, MYA_5036; 2-oxoglutarate dehydrogenase E2 component (dihydrolipoamide succinyltransferase): MYA_1347.
* D-Glutamate <=> D-Glutamine. D-Glutamine + H2O <=> D-Glutamate + Ammonia (R01579, EC 3.5.1.2). Catalysed by glutaminase: MYA_2934.
* L-Glutamine <=> D-Glutamine (R00579, EC 5.1.1.10). Catalysed by amino-acid racemase: MYA_1928.
* trans,trans-Farnesyl diphosphate <=> Squalene. 2 trans,trans-Farnesyl diphosphate + NADPH + H+ <=> Squalene + 2 Diphosphate + NADP+ (R06223, EC 2.5.1.21). Catalysed by farnesyl-diphosphate farnesyltransferase: MYA_4392.
* Long-chain acyl-[acyl-carrier protein] <=> 5'-Methylthioadenosine. Acyl-[acyl-carrier protein] + S-Adenosyl-L-methionine <=> Acyl-carrier protein + 5'-Methylthioadenosine + N-Acyl-L-homoserine lactone (R08940, EC 2.3.1.184). Catalysed by acyl homoserine lactone synthase: MYA_3681, MYA_4843.
* Succinate semialdehyde <=> 2,4-Dihydroxyhept-2-enedioate. Succinate semialdehyde + Pyruvate <=> 2,4-Dihydroxyhept-2-enedioate (R01647, EC 4.1.2.52). Catalysed by 4-hydroxy-2-oxoheptanedioate aldolase: MYA_4415.
* 2-Hydroxy-2,4-pentadienoate <=> 2-Hydroxy-6-oxonona-2,4-diene-1,9-dioate. 2-Hydroxy-2,4-pentadienoate + Succinate <=> 2-Hydroxy-6-oxonona-2,4-diene-1,9-dioate + H2O (R02603, EC 3.7.1.14). Catalysed by 2-hydroxy-6-oxonona-2,4-dienedioate hydrolase: MYA_5000.
* 2-Hydroxy-6-oxoocta-2,4,7-trienoate <=> 3-Vinylcatechol. 3-Vinylcatechol + Oxygen <=> 2-Hydroxy-6-oxoocta-2,4,7-trienoate (R05404, EC 1.13.11.2). Catalysed by catechol 2,3-dioxygenase: MYA_5134.
* 2-Methylpropanoyl-CoA <=> 2-Methylprop-2-enoyl-CoA. 2-Methylpropanoyl-CoA + Acceptor <=> 2-Methylprop-2-enoyl-CoA + Reduced acceptor (R02661, EC 1.3.8.7). Catalysed by acyl-CoA dehydrogenase: MYA_3539, MYA_4440.
* 2-Methylprop-2-enoyl-CoA <=> (S)-3-Hydroxyisobutyryl-CoA. 2-Methylprop-2-enoyl-CoA + H2O <=> (S)-3-Hydroxyisobutyryl-CoA (R04224, EC 4.2.1.17). Catalysed by enoyl-CoA hydratase: MYA_0457, MYA_2671.
* (S)-3-Hydroxyisobutyrate <=> (S)-Methylmalonate semialdehyde. (S)-3-Hydroxyisobutyrate + NAD+ <=> (S)-Methylmalonate semialdehyde + NADH + H+ (R05066, EC 1.1.1.31). Catalysed by 3-hydroxyisobutyrate dehydrogenase: MYA_2948, MYA_4615.
* (S)-Methylmalonate semialdehyde <=> Propanoyl-CoA. (S)-Methylmalonate semialdehyde + CoA + NAD+ <=> Propanoyl-CoA + CO2 + NADH + H+ (R00935, EC 1.2.1.27). Catalysed by malonate-semialdehyde dehydrogenase (acetylating) / methylmalonate-semialdehyde dehydrogenase: MYA_1264, MYA_2949, MYA_4356, MYA_4614.
* (S)-Methylmalonate semialdehyde <=> Methylmalonate. (S)-Methylmalonate semialdehyde + NAD+ + H2O <=> Methylmalonate + NADH + H+ (R03869, EC 1.2.1.3). Catalysed by aldehyde dehydrogenase (NAD+): MYA_1560, MYA_2191, MYA_5807, MYA_5986.
* (S)-Methylmalonate semialdehyde <=> L-3-Aminoisobutanoate. L-Alanine + (S)-Methylmalonate semialdehyde <=> Pyruvate + L-3-Aminoisobutanoate (R04187, EC 2.6.1.18). Catalysed by beta-alanine--pyruvate transaminase: MYA_4357.
* D-Phenylalanine <=> Phenylpyruvate. D-Phenylalanine + H2O + Quinone <=> Phenylpyruvate + Ammonia + Hydroquinone (R01374, EC 1.4.5.1). Catalysed by D-amino-acid dehydrogenase: MYA_0956.
* Phenylpyruvate <=> 2-Hydroxyphenylacetate. Phenylpyruvate + Oxygen <=> 2-Hydroxyphenylacetate + CO2 (R01372, EC 1.13.11.27). Catalysed by 4-hydroxyphenylpyruvate dioxygenase: MYA_0241, MYA_4294.
* D-Phenylalanine <=> Phenylpyruvate. D-Phenylalanine + 2-Oxoglutarate <=> Phenylpyruvate + D-Glutamate (R01582, EC 2.6.1.21). Catalysed by D-alanine transaminase: MYA_2650.
* 2-Phenylacetamide <=> Phenylacetic acid. 2-Phenylacetamide + H2O <=> Phenylacetic acid + Ammonia (R02540, EC 3.5.1.4). Catalysed by amidase: MYA_0199, MYA_2940, MYA_4789.
* Phenylacetic acid <=> Phenylacetaldehyde. Phenylacetaldehyde + NAD+ + H2O <=> Phenylacetic acid + NADH + H+ (R02536, EC 1.2.1.39). Catalysed by phenylacetaldehyde dehydrogenase: MYA_5144.
* 3-Fumarylpyruvate <=> Fumarate + Pyruvate. 3-Fumarylpyruvate + H2O <=> Fumarate + Pyruvate (R01085, EC 3.7.1.20). Catalysed by fumarylpyruvate hydrolase: MYA_4163.
* L-Phenylalanine <=> 2-Phenylacetamide. L-Phenylalanine + Oxygen <=> 2-Phenylacetamide + CO2 (R00698, EC 1.11.1.21). Catalysed by catalase-peroxidase: MYA_0634, MYA_4792.
* L-Phenylalanine <=> L-Tyrosine. Tetrahydrobiopterin + L-Phenylalanine + Oxygen <=> Dihydrobiopterin + L-Tyrosine + H2O (R01795, EC 1.14.16.1). Catalysed by phenylalanine-4-hydroxylase: MYA_0073.
* 4-Hydroxyphenylacetaldehyde <=> 4-Hydroxyphenylacetate. 4-Hydroxyphenylacetaldehyde + NAD+ + H2O <=> 4-Hydroxyphenylacetate + NADH + H+ (R02695, EC 1.2.1.39). Catalysed by phenylacetaldehyde dehydrogenase: MYA_5144.
* Mandelonitrile <=> Prunasin. Prunasin + H2O <=> Mandelonitrile + D-Glucose (R02558, EC 3.2.1.21). Catalysed by beta-glucosidase: MYA_4458.
* Prunasin <=> Amygdalin. Prunasin + D-Glucose <=> Amygdalin + H2O (R02985, EC 3.2.1.21). Catalysed by beta-glucosidase: MYA_4458.
* Quercetin <=> Isoquercitrin. Isoquercitrin + H2O <=> Quercetin + beta-D-Glucose (R13065, EC 3.2.1.21). Catalysed by beta-glucosidase: MYA_4458.
* Feruloyl-CoA <=> 4-Hydroxy-3-methoxyphenyl-beta-hydroxypropanoyl-CoA. Feruloyl-CoA + H2O <=> 4-Hydroxy-3-methoxyphenyl-beta-hydroxypropanoyl-CoA (R05772, EC 4.1.2.61). Catalysed by feruloyl-CoA hydratase/lyase: MYA_3497.
* 4-Hydroxy-3-methoxyphenyl-beta-hydroxypropanoyl-CoA <=> 4-Hydroxy-3-methoxy-benzaldehyde. 4-Hydroxy-3-methoxyphenyl-beta-hydroxypropanoyl-CoA <=> 4-Hydroxy-3-methoxy-benzaldehyde + Acetyl-CoA (R05773, EC 4.1.2.61). Catalysed by feruloyl-CoA hydratase/lyase: MYA_3497.
* 4-Hydroxy-3-methoxy-benzaldehyde <=> Vanillate. 4-Hydroxy-3-methoxy-benzaldehyde + NAD+ + H2O <=> Vanillate + NADH + H+ (R05699, EC 1.2.1.67). Catalysed by vanillin dehydrogenase: MYA_3498.
* Ferulate <=> Feruloyl-CoA. Ferulate + CoA + ATP <=> Feruloyl-CoA + Products of ATP breakdown (R05744, EC 6.2.1.34). Catalysed by trans-feruloyl-CoA synthase: MYA_3499.
* 4-Coumaryl alcohol <=> p-Hydroxyphenyl lignin (R04007, EC 1.11.1.21). Catalysed by catalase-peroxidase: MYA_0634, MYA_4792.
* Coniferyl alcohol <=> Guaiacyl lignin (R02596, EC 1.11.1.21). Catalysed by catalase-peroxidase: MYA_0634, MYA_4792.
* Sinapyl alcohol <=> Syringyl lignin (R03919, EC 1.11.1.21). Catalysed by catalase-peroxidase: MYA_0634, MYA_4792.
* Itaconate <=> Itaconyl-CoA. ATP + Itaconate + CoA <=> ADP + Orthophosphate + Itaconyl-CoA (R02404, EC 6.2.1.5). Catalysed by succinyl-CoA synthetase alpha subunit: MYA_2412; succinyl-CoA synthetase beta subunit: MYA_2413.
* Glycerone phosphate <=> Methylglyoxal. Glycerone phosphate <=> Methylglyoxal + Orthophosphate (R01016, EC 4.2.3.3). Catalysed by methylglyoxal synthase: MYA_2084.
* 2-Deoxy-5-keto-D-gluconic acid 6-phosphate <=> 2-Deoxy-5-keto-D-gluconic acid. 2-Deoxy-5-keto-D-gluconic acid + ATP <=> 2-Deoxy-5-keto-D-gluconic acid 6-phosphate + ADP (R05661, EC 2.7.1.92). Catalysed by 5-dehydro-2-deoxygluconokinase: MYA_1257.
* GTP <=> Guanosine 3'-diphosphate 5'-triphosphate. ATP + GTP <=> AMP + Guanosine 3'-diphosphate 5'-triphosphate (R00429, EC 2.7.6.5). Catalysed by GTP pyrophosphokinase: MYA_1310; GTP diphosphokinase / guanosine-3',5'-bis(diphosphate) 3'-diphosphatase: MYA_0891, MYA_5102.
* Guanosine 3'-diphosphate 5'-triphosphate <=> Guanosine 3',5'-bis(diphosphate). Guanosine 3'-diphosphate 5'-triphosphate + H2O <=> Guanosine 3',5'-bis(diphosphate) + Orthophosphate (R03409, EC 3.6.1.11, 3.6.1.40). Catalysed by exopolyphosphatase / guanosine-5'-triphosphate,3'-diphosphate pyrophosphatase: MYA_1187.
* Guanosine 3',5'-bis(diphosphate) <=> GDP. Guanosine 3',5'-bis(diphosphate) + H2O <=> GDP + Diphosphate (R00336, EC 3.1.7.2). Catalysed by GTP diphosphokinase / guanosine-3',5'-bis(diphosphate) 3'-diphosphatase: MYA_0891, MYA_5102.
* GDP <=> GTP. GTP + Pyruvate <=> GDP + Phosphoenolpyruvate (R00430, EC 2.7.1.40). Catalysed by pyruvate kinase: MYA_2391.
* Guanine <=> GMP. GMP + Diphosphate <=> Guanine + 5-Phospho-alpha-D-ribose 1-diphosphate (R01229, EC 2.4.2.8). Catalysed by hypoxanthine phosphoribosyltransferase: MYA_0505.
* Xanthine <=> Xanthosine 5'-phosphate. Xanthosine 5'-phosphate + Diphosphate <=> Xanthine + 5-Phospho-alpha-D-ribose 1-diphosphate (R02142, EC 2.4.2.8). Catalysed by hypoxanthine phosphoribosyltransferase: MYA_0505.
